Pathway: Metabolic pathways - Pygoscelis adeliae (Adelie penguin) (part 12 of 12)
KEGG pathway padl01100
Organism: Pygoscelis adeliae (Adelie penguin) (Eukaryotes > Animals > Birds > other Neoaves)
Projected from a reference pathway through KEGG orthologs, so not all of it need apply to this organism.
Only part of this genome's gene assignments is listed here.

Further reactions
* trans-3-Chloroallyl aldehyde <=> trans-3-Chloro-2-propene-1-ol. trans-3-Chloro-2-propene-1-ol + NAD+ <=> trans-3-Chloroallyl aldehyde + NADH + H+ (R05233, EC 1.1.1.1). Catalysed by S-(hydroxymethyl)glutathione dehydrogenase / alcohol dehydrogenase: ADH5.
* cis-3-Chloroacrylic acid <=> cis-3-Chloroallyl aldehyde. cis-3-Chloroallyl aldehyde + H2O <=> cis-3-Chloroacrylic acid + 2 H+ (R05238, EC 1.2.1.3). Catalysed by aldehyde dehydrogenase (NAD+): 103913706, ALDH2.
* cis-3-Chloroallyl aldehyde <=> cis-3-Chloro-2-propene-1-ol. cis-3-Chloro-2-propene-1-ol + NAD+ <=> cis-3-Chloroallyl aldehyde + NADH + H+ (R05234, EC 1.1.1.1). Catalysed by S-(hydroxymethyl)glutathione dehydrogenase / alcohol dehydrogenase: ADH5.
* Chloroacetic acid <=> Chloroacetaldehyde. Chloroacetaldehyde + NAD+ + H2O <=> Chloroacetic acid + NADH + H+ (R05286, EC 1.2.1.3). Catalysed by aldehyde dehydrogenase (NAD+): 103913706, ALDH2.
* cis-2-Chloro-4-carboxymethylenebut-2-en-1,4-olide <=> 2-Chloromaleylacetate. cis-2-Chloro-4-carboxymethylenebut-2-en-1,4-olide + H2O <=> 2-Chloromaleylacetate (R05511, EC 3.1.1.45). Catalysed by carboxymethylenebutenolidase: 103915144, 103917792, 103917803.
* 1-Phosphatidyl-1D-myo-inositol 3,5-bisphosphate <=> 1-Phosphatidyl-1D-myo-inositol 3-phosphate. ATP + 1-Phosphatidyl-1D-myo-inositol 3-phosphate <=> ADP + 1-Phosphatidyl-1D-myo-inositol 3,5-bisphosphate (R05802, EC 2.7.1.150). Catalysed by 1-phosphatidylinositol-3-phosphate 5-kinase: PIKFYVE (103923799).
* Sialyl-Tn antigen <=> Tn antigen. CMP-N-acetylneuraminate + Tn antigen <=> CMP + Sialyl-Tn antigen (R05911, EC 2.4.3.3). Catalysed by alpha-N-acetylgalactosaminide alpha-2,6-sialyltransferase (sialyltransferase 7A): ST6GALNAC1.
* GD1a <=> GM1b. CMP-N-acetylneuraminate + GM1b <=> CMP + GD1a (R05959, EC 2.4.3.7). Catalysed by N-acetylgalactosaminide alpha-2,6-sialyltransferase (sialyltransferase 7C): ST6GALNAC3; N-acetylgalactosaminide alpha-2,6-sialyltransferase (sialyltransferase 7D): ST6GALNAC4; N-acetylgalactosaminide alpha-2,6-sialyltransferase (sialyltransferase 7E): ST6GALNAC5 (103925220).
* Forssman antigen <=> Globoside. UDP-N-acetyl-D-galactosamine + Globoside <=> UDP + Forssman antigen (R05965, EC 2.4.1.88). Catalysed by globoside alpha-N-acetylgalactosaminyltransferase: GBGT1.
* Forssman antigen <=> Globoside. H2O + Forssman antigen <=> N-Acetyl-D-galactosamine + Globoside (R05966, EC 3.2.1.49). Catalysed by alpha-N-acetylgalactosaminidase: NAGA (103915835).
* Sialyl-3-paragloboside <=> IV3NeuAc,III3Fuc-nLc4Cer. GDP-L-fucose + Sialyl-3-paragloboside <=> GDP + IV3NeuAc,III3Fuc-nLc4Cer (R06075, EC 2.4.1.65, 2.4.1.-). Catalysed by galactoside 3(4)-fucosyltransferase 3: 103916323; galactoside alpha-1,3-fucosyltransferase 4: FUT4; galactoside alpha-1,3-fucosyltransferase 7: FUT7 (103915514).
* Fuc-Lc4Cer <=> Lc4Cer. GDP-L-fucose + Lc4Cer <=> GDP + Fuc-Lc4Cer (R06155, EC 2.4.1.65). Catalysed by galactoside 3(4)-fucosyltransferase 3: 103916323.
* Type IA glycolipid <=> ALeb glycolipid. GDP-L-fucose + Type IA glycolipid <=> GDP + ALeb glycolipid (R06162, EC 2.4.1.65). Catalysed by galactoside 3(4)-fucosyltransferase 3: 103916323.
* Type IA glycolipid <=> IV2Fuc-Lc4Cer. UDP-N-acetyl-D-galactosamine + IV2Fuc-Lc4Cer <=> UDP + Type IA glycolipid (R06167, EC 2.4.1.40). Catalysed by histo-blood group ABO system transferase: 103917374.
* Type II A antigen <=> IV2Fuc-nLc4Cer. UDP-N-acetyl-D-galactosamine + IV2Fuc-nLc4Cer <=> UDP + Type II A antigen (R06187, EC 2.4.1.40). Catalysed by histo-blood group ABO system transferase: 103917374.
* Type IIIH glycolipid <=> Type IIIA glycolipid. UDP-N-acetyl-D-galactosamine + Type IIIH glycolipid <=> UDP + Type IIIA glycolipid (R06197, EC 2.4.1.40). Catalysed by histo-blood group ABO system transferase: 103917374.
* 20-HETE <=> Arachidonate. Arachidonate + [Reduced NADPH---hemoprotein reductase] + Oxygen <=> 20-HETE + [Oxidized NADPH---hemoprotein reductase] + H2O (R07041, EC 1.14.14.80). Catalysed by long-chain fatty acid omega-monooxygenase: 103919544.
* 11H-14,15-EETA <=> 15(S)-HPETE. 15(S)-HPETE <=> 11H-14,15-EETA (R07043, EC 1.14.14.1). Catalysed by cytochrome P450 family 2 subfamily C: 103915567, 103918695; cytochrome P450 family 2 subfamily J: 103913325, 103913366.
* 15(S)-HPETE <=> (15S)-15-Hydroxy-5,8,11-cis-13-trans-eicosatetraenoate. 2 Glutathione + 15(S)-HPETE <=> Glutathione disulfide + (15S)-15-Hydroxy-5,8,11-cis-13-trans-eicosatetraenoate + H2O (R07035, EC 1.11.1.12). Catalysed by phospholipid-hydroperoxide glutathione peroxidase: GPX4.
* 15(S)-HPETE <=> 15H-11,12-EETA (R07042, EC 1.14.14.1). Catalysed by cytochrome P450 family 2 subfamily C: 103915567, 103918695; cytochrome P450 family 2 subfamily J: 103913325, 103913366.
* 15H-11,12-EETA <=> 11,12,15-THETA. 15H-11,12-EETA + H2O <=> 11,12,15-THETA (R07044, EC 1.14.14.1). Catalysed by cytochrome P450 family 2 subfamily J: 103913325, 103913366.
* 11H-14,15-EETA <=> 11,14,15-THETA. 11H-14,15-EETA + H2O <=> 11,14,15-THETA (R07045, EC 1.14.14.1). Catalysed by cytochrome P450 family 2 subfamily J: 103913325, 103913366.
* 19(S)-HETE <=> Arachidonate. Arachidonate + [Reduced NADPH---hemoprotein reductase] + Oxygen <=> 19(S)-HETE + [Oxidized NADPH---hemoprotein reductase] + H2O (R07046, EC 1.14.14.1, 1.14.14.80). Catalysed by cytochrome P450 family 2 subfamily J: 103913325, 103913366; long-chain fatty acid omega-monooxygenase: 103919544.
* 9(10)-EpOME <=> Linoleate. Linoleate + Oxygen + NADPH + H+ <=> 9(10)-EpOME + NADP+ + H2O (R07055, EC 1.14.14.1). Catalysed by cytochrome P450 family 2 subfamily C: 103915567, 103918695; cytochrome P450 family 2 subfamily J: 103913325, 103913366; cytochrome P450 family 3 subfamily A: 103913536, 103913537.
* 12(13)-EpOME <=> Linoleate. Linoleate + Oxygen + NADPH + H+ <=> 12(13)-EpOME + NADP+ + H2O (R07056, EC 1.14.14.1). Catalysed by cytochrome P450 family 2 subfamily C: 103915567, 103918695; cytochrome P450 family 2 subfamily J: 103913325, 103913366; cytochrome P450 family 3 subfamily A: 103913536, 103913537.
* 1-(1-Alkenyl)-sn-glycero-3-phosphoethanolamine <=> O-1-Alk-1-enyl-2-acyl-sn-glycero-3-phosphoethanolamine. O-1-Alk-1-enyl-2-acyl-sn-glycero-3-phosphoethanolamine + H2O <=> 1-(1-Alkenyl)-sn-glycero-3-phosphoethanolamine + Carboxylate (R07379, EC 3.1.1.4). Catalysed by secretory phospholipase A2: PLA2G10, 103918002, 103918003, 103918004, PLA2G12B, 103921556, PLA2G1B, PLA2G12A; cytosolic phospholipase A2: PLA2G4F, 103912808, 103912809, 103912844, 103912845, 103912846, 103912848, 103912850, PLA2G4C, PLA2G4A; calcium-independent phospholipase A2: PLA2G6.
* 1-(1-Alkenyl)-sn-glycero-3-phosphoethanolamine <=> 1-(1-Alkenyl)-sn-glycerol. 1-(1-Alkenyl)-sn-glycero-3-phosphoethanolamine + H2O <=> 1-(1-Alkenyl)-sn-glycerol + Ethanolamine phosphate (R07380, EC 3.1.4.-). Catalysed by ectonucleotide pyrophosphatase/phosphodiesterase family member 6: ENPP6 (103922566).
* 1-(1-Alkenyl)-sn-glycero-3-phosphoethanolamine <=> 1-(1-Alkenyl)-sn-glycero-3-phosphate. 1-(1-Alkenyl)-sn-glycero-3-phosphoethanolamine + H2O <=> 1-(1-Alkenyl)-sn-glycero-3-phosphate + Ethanolamine (R07388, EC 3.1.4.39). Catalysed by ectonucleotide pyrophosphatase/phosphodiesterase family member 2: ENPP2 (103914942); lysophospholipase D: GDPD1 (103916780).
* 4-Fluoromuconolactone <=> 2-Maleylacetate. 4-Fluoromuconolactone + H2O <=> 2-Maleylacetate + Hydrofluoric acid (R08121, EC 3.1.1.45). Catalysed by carboxymethylenebutenolidase: 103915144, 103917792, 103917803.
* 9-cis-Retinal <=> 9-cis-Retinoic acid. 9-cis-Retinal + Oxygen + H2O <=> 9-cis-Retinoic acid + Hydrogen peroxide (R08384, EC 1.2.3.1). Catalysed by aldehyde oxidase: AOX1.
* 9-cis-Retinal <=> 9-cis-Retinoic acid. 9-cis-Retinal + NAD+ + H2O <=> 9-cis-Retinoic acid + NADH + H+ (R08385, EC 1.2.1.36). Catalysed by retinal dehydrogenase: ALDH1A3, ALDH1A2, ALDH1A1.
* 9-cis-Retinol <=> 9-cis-Retinal. 9-cis-Retinol + NADP+ <=> 9-cis-Retinal + NADPH + H+ (R08383, EC 1.1.1.-). Catalysed by retinol dehydrogenase 12: 103914367.
* Allopregnanolone <=> 5alpha-Pregnane-3alpha,17alpha-diol-20-one. Allopregnanolone + [Reduced NADPH---hemoprotein reductase] + Oxygen <=> 5alpha-Pregnane-3alpha,17alpha-diol-20-one + [Oxidized NADPH---hemoprotein reductase] + H2O (R13213, EC 1.14.14.19). Catalysed by steroid 17alpha-monooxygenase / 17alpha-hydroxyprogesterone deacetylase: 103916301.
* N-Acetyl-D-galactosamine <=> N-Acetyl-alpha-D-galactosamine 1-phosphate. N-Acetyl-D-galactosamine + ATP <=> N-Acetyl-alpha-D-galactosamine 1-phosphate + ADP (R08967, EC 2.7.1.157). Catalysed by N-acetylgalactosamine kinase: GALK2 (103922747).
* Links Long-chain acyl-CoA and CoA. Long-chain acyl-CoA + H2O <=> Long-chain fatty acid + CoA (R09450, EC 3.1.2.2). Catalysed by acyl-coenzyme A thioesterase 1/2/4: 103912791, 103912828, 103912836, 103912837; acyl-coenzyme A thioesterase 7: ACOT7.
* Phosphatidylinositol-3,4,5-trisphosphate <=> 1-Phosphatidyl-1D-myo-inositol 3,4-bisphosphate. Phosphatidylinositol-3,4,5-trisphosphate + H2O <=> 1-Phosphatidyl-1D-myo-inositol 3,4-bisphosphate + Orthophosphate (R09827, EC 3.1.3.36, 3.1.3.86). Catalysed by inositol polyphosphate 5-phosphatase INPP5B/F: INPP5B, OCRL; phosphatidylinositol-3,4,5-trisphosphate 5-phosphatase 1: INPP5D (103912729); phosphatidylinositol-3,4,5-trisphosphate 5-phosphatase 2: 103919205; inositol polyphosphate 5-phosphatase INPP5E: INPP5E; synaptojanin: SYNJ2, SYNJ1.
* Leukotriene C4 <=> Leukotriene D4. Leukotriene C4 + H2O <=> Leukotriene D4 + L-Glutamate (R09875, EC 3.4.19.14). Catalysed by gamma-glutamyltranspeptidase / glutathione hydrolase / leukotriene-C4 hydrolase: GGT5, GGT1.
* 2,3-Epoxymenaquinone <=> Menaquinone. 2,3-Epoxymenaquinone + Dithiothreitol <=> Menaquinone + Oxidized dithiothreitol + H2O (R09992, EC 1.17.4.4). Catalysed by vitamin-K-epoxide reductase (warfarin-sensitive): VKORC1L1.
* Linamarin <=> Acetone cyanohydrin. Linamarin + H2O <=> Acetone cyanohydrin + beta-D-Glucose (R10040, EC 3.2.1.21). Catalysed by beta-glucosidase: 103920495; beta-glucosidase: 103917013.
* N-Acetylaspartylglutamylglutamate <=> N-Acetylaspartylglutamate. N-Acetylaspartylglutamylglutamate + H2O <=> N-Acetylaspartylglutamate + L-Glutamate (R10688, EC 3.4.17.21). Catalysed by glutamate carboxypeptidase II (folate hydrolase 1): 103926056.
* N-Acetylaspartylglutamate <=> N-Acetyl-L-aspartate. ATP + N-Acetyl-L-aspartate + L-Glutamate <=> ADP + Orthophosphate + N-Acetylaspartylglutamate (R10678, EC 6.3.2.41). Catalysed by beta-citrylglutamate/N-acetylaspartylglutamate synthase: RIMKLB.
* N-Acetylaspartylglutamate <=> N-Acetyl-L-aspartate. N-Acetylaspartylglutamate + H2O <=> N-Acetyl-L-aspartate + L-Glutamate (R10687, EC 3.4.17.21). Catalysed by glutamate carboxypeptidase II (folate hydrolase 1): 103926056.
* Very-long-chain (3R)-3-hydroxyacyl-CoA <=> Very-long-chain 3-oxoacyl-CoA. Very-long-chain (3R)-3-hydroxyacyl-CoA + NADP+ <=> Very-long-chain 3-oxoacyl-CoA + NADPH + H+ (R10826, EC 1.1.1.330). Catalysed by 17beta-estradiol 17-dehydrogenase / very-long-chain 3-oxoacyl-CoA reductase: HSD17B12.
* Very-long-chain (3R)-3-hydroxyacyl-CoA <=> Very-long-chain trans-2,3-dehydroacyl-CoA. Very-long-chain (3R)-3-hydroxyacyl-CoA <=> Very-long-chain trans-2,3-dehydroacyl-CoA + H2O (R10827, EC 4.2.1.134). Catalysed by very-long-chain (3R)-3-hydroxyacyl-CoA dehydratase: HACD3 (103914815), HACD2 (103919637), HACD4 (103920370), HACD1 (103922410).
* 1-Phosphatidyl-1D-myo-inositol 3,5-bisphosphate <=> 1-Phosphatidyl-1D-myo-inositol 5-phosphate. 1-Phosphatidyl-1D-myo-inositol 3,5-bisphosphate + H2O <=> 1-Phosphatidyl-1D-myo-inositol 5-phosphate + Orthophosphate (R10928, EC 3.1.3.95). Catalysed by myotubularin: MTM1; myotubularin-related protein 1/2: MTMR1 (103922844), MTMR2 (103926050); myotubularin-related protein 3/4: MTMR4 (103916599), MTMR3 (103923641); myotubularin-related protein 6/7/8: MTMR8 (103917148), MTMR6 (103920195), MTMR7 (103926333); myotubularin-related protein 14: MTMR14 (103921903).
* 1-Phosphatidyl-1D-myo-inositol 5-phosphate <=> 1-Phosphatidyl-D-myo-inositol 4,5-bisphosphate. ATP + 1-Phosphatidyl-1D-myo-inositol 5-phosphate <=> ADP + 1-Phosphatidyl-D-myo-inositol 4,5-bisphosphate (R05803, EC 2.7.1.149). Catalysed by 1-phosphatidylinositol-5-phosphate 4-kinase: PIP4K2B (103918315), PIP4K2A (103922423).
* (S)-2-Aminobutanoate <=> 2-Oxobutanoate. (S)-2-Aminobutanoate + 2-Oxoglutarate <=> 2-Oxobutanoate + L-Glutamate (R10991, EC 2.6.1.42). Catalysed by branched-chain amino acid aminotransferase: BCAT1.
* (S)-2-Aminobutanoate <=> 2-Oxobutanoate. L-Alanine + 2-Oxobutanoate <=> Pyruvate + (S)-2-Aminobutanoate (R10992, EC 2.6.1.44). Catalysed by alanine-glyoxylate transaminase / (R)-3-amino-2-methylpropionate-pyruvate transaminase: AGXT2.
* (S)-2-Aminobutanoate <=> gamma-L-Glutamyl-L-2-aminobutyrate. ATP + L-Glutamate + (S)-2-Aminobutanoate <=> ADP + Orthophosphate + gamma-L-Glutamyl-L-2-aminobutyrate (R10993, EC 6.3.2.2). Catalysed by glutamate---cysteine ligase catalytic subunit: GCLC; glutamate---cysteine ligase regulatory subunit: GCLM.
* gamma-L-Glutamyl-L-2-aminobutyrate <=> Ophthalmate. ATP + gamma-L-Glutamyl-L-2-aminobutyrate + Glycine <=> ADP + Orthophosphate + Ophthalmate (R10994, EC 6.3.2.3). Catalysed by glutathione synthase: GSS.
* 1-Phosphatidyl-1D-myo-inositol 3,5-bisphosphate <=> 1-Phosphatidyl-1D-myo-inositol 3-phosphate. 1-Phosphatidyl-1D-myo-inositol 3,5-bisphosphate + H2O <=> 1-Phosphatidyl-1D-myo-inositol 3-phosphate + Orthophosphate (R12124, EC 3.1.3.-). Catalysed by phosphatidylinositol 3,5-bisphosphate 5-phosphatase: FIG4 (103918992).
* Polyprenol <=> Dolichol. Dolichol + NADP+ <=> Polyprenol + NADPH + H+ (R12299, EC 1.3.1.94). Catalysed by 3-oxo-5-alpha-steroid 4-dehydrogenase 3 / polyprenol reductase: SRD5A3.
* Dolichol <=> Dolichyl phosphate. CTP + Dolichol <=> CDP + Dolichyl phosphate (R01018, EC 2.7.1.108). Catalysed by dolichol kinase: DOLK (103915300).
* Dolichol <=> Dolichal. Dolichol + NADP+ <=> Dolichal + NADPH + H+ (R13403, EC 1.1.1.441). Catalysed by polyprenol dehydrogenase [NAD(P)H]: DHRSX (103923050).
* Dolichal <=> ditrans,polycis-Polyprenal. Dolichal + NADP+ <=> ditrans,polycis-Polyprenal + NADPH + H+ (R13444, EC 1.3.1.94). Catalysed by 3-oxo-5-alpha-steroid 4-dehydrogenase 3 / polyprenol reductase: SRD5A3.
* C22972 <=> C22966 + Hexadecanoic acid. C22972 + H2O <=> C22966 + Hexadecanoic acid (R12687, EC 3.-.-.-). Catalysed by GPI inositol-deacylase: PGAP1.
* Daidzin <=> Daidzein. Daidzin + H2O <=> Daidzein + beta-D-Glucose (R13051, EC 3.2.1.21). Catalysed by beta-glucosidase: 103920495; beta-glucosidase: 103917013.
* Globo-H <=> Globo-A. Globo-H + UDP-N-acetyl-D-galactosamine <=> Globo-A + UDP (R13171, EC 2.4.1.40). Catalysed by histo-blood group ABO system transferase: 103917374.
* Globo-H <=> Globo-B. Globo-H + UDP-D-galactose <=> Globo-B + UDP (R13172, EC 2.4.1.37). Catalysed by histo-blood group ABO system transferase: 103917374.
* Type II A antigen <=> III3,IV2Fuca,IV3GalNAca-nLc4-Cer. Type II A antigen + GDP-L-fucose <=> III3,IV2Fuca,IV3GalNAca-nLc4-Cer + GDP (R13173, EC 2.4.1.65). Catalysed by galactoside 3(4)-fucosyltransferase 3: 103916323.
* 5alpha-Pregnane-3,20-dione <=> 5alpha-Pregnan-17alpha-ol-3,20-dione. 5alpha-Pregnane-3,20-dione + [Reduced NADPH---hemoprotein reductase] + Oxygen <=> 5alpha-Pregnan-17alpha-ol-3,20-dione + [Oxidized NADPH---hemoprotein reductase] + H2O (R13212, EC 1.14.14.19). Catalysed by steroid 17alpha-monooxygenase / 17alpha-hydroxyprogesterone deacetylase: 103916301.
* (GlcN)1 (Man)3 (EtN)2 (P)2 (protein)1 (Ino-P)1 <=> (GalNAc)1 (GlcN)1 (Man)3 (EtN)2 (P)2 (protein)1 (Ino-P)1. UDP-N-acetyl-D-galactosamine + G13046 <=> UDP + G13350 (R13390). Catalysed by post-GPI attachment to proteins factor 4: PGAP4 (103915659).
* Polyprenol <=> ditrans,polycis-Polyprenal. Polyprenol + NAD+ <=> ditrans,polycis-Polyprenal + NADH + H+ (R13402, EC 1.1.1.441). Catalysed by polyprenol dehydrogenase [NAD(P)H]: DHRSX.
* 21-Deoxycortisol <=> 11beta-Hydroxyandrost-4-ene-3,17-dione. 21-Deoxycortisol + [Reduced NADPH---hemoprotein reductase] + Oxygen <=> 11beta-Hydroxyandrost-4-ene-3,17-dione + Acetate + [Oxidized NADPH---hemoprotein reductase] + H2O (R13460, EC 1.14.14.32). Catalysed by steroid 17alpha-monooxygenase / 17alpha-hydroxyprogesterone deacetylase: 103916301.
* Acyl-[acyl-carrier protein] + Malonyl-[acyl-carrier protein] <=> 3-Oxoacyl-[acyl-carrier protein] + CO2 + Acyl-carrier protein (R02768, EC 2.3.1.179). Catalysed by 3-oxoacyl-[acyl-carrier-protein] synthase II: OXSM.

Other genes on the map
* 103913749: cytochrome b-c1 complex subunit Rieske, mitochondrial [K00411; EC 7.1.1.8]
* CYTB (26737699): ubiquinol-cytochrome c reductase cytochrome b subunit [K00412]
* 103915049: cytochrome b-c1 complex subunit 2, mitochondrial [K00415]
* 103919150: ubiquinol-cytochrome c reductase subunit 6 [K00416]
* 103917323: ubiquinol-cytochrome c reductase subunit 7 [K00417]
* 103923186: ubiquinol-cytochrome c reductase subunit 8 [K00418]
* SCD (103915554): acyl-CoA desaturase [K00507; EC 1.14.19.1]
* SCD5 (103918642): stearoyl-CoA desaturase 5 [K00507; EC 1.14.19.1]
* 103921445: galactosylgalactosylxylosylprotein 3-beta-glucuronosyltransferase 1-like [K00735; EC 2.4.1.135]
* B3GAT1 (103924797): galactosylgalactosylxylosylprotein 3-beta-glucuronosyltransferase 1 [K00735; EC 2.4.1.135]
* ST6GAL2 (103918841): beta-galactoside alpha-2,6-sialyltransferase 2 [K00779; EC 2.4.3.1]
* ATP4B (103918852): potassium-transporting ATPase subunit beta isoform X1 [K01543; EC 7.2.2.19]
* ATP12A (103924807): potassium-transporting ATPase alpha chain 2 [K01544; EC 7.2.2.19]
* GLCE (103914742): D-glucuronyl C5-epimerase [K01793; EC 5.1.3.17]
* ATP8 (26737706): F-type H+-transporting ATPase subunit 8 [K02125]
* ATP6 (26737710): F-type H+-transporting ATPase subunit a [K02126]
* ATP5PB (103923596): F-type H+-transporting ATPase subunit b [K02127]
* 103922069: F-type H+-transporting ATPase subunit c [K02128]
* ATP5MC1 (103922070): F-type H+-transporting ATPase subunit c [K02128]
* ATP5MC3 (103924694): F-type H+-transporting ATPase subunit c [K02128]
* ATP5ME (103923242): F-type H+-transporting ATPase subunit e [K02129]
* ATP5MF (103918802): F-type H+-transporting ATPase subunit f [K02130]
* ATP5PF (103920133): F-type H+-transporting ATPase subunit 6 [K02131]
* ATP5F1A (103916035): F-type H+-transporting ATPase subunit alpha [K02132]
* ATP5F1B (103925452): ATP synthase subunit beta, mitochondrial [K02133; EC 7.1.2.2]
* ATP5F1E (103919296): F-type H+-transporting ATPase subunit epsilon [K02135]
* ATP5F1C (103914998): F-type H+-transporting ATPase subunit gamma [K02136]
* ATP5PO (103920320): F-type H+-transporting ATPase subunit O [K02137]
* ATP5PD (103916766): F-type H+-transporting ATPase subunit d [K02138]
* ATP6V1H (103923654): V-type H+-transporting ATPase subunit H [K02144]
* ATP6V1A (103921291): V-type proton ATPase catalytic subunit A [K02145; EC 7.1.2.2]
* ATP6V0D1 (103922270): V-type H+-transporting ATPase subunit d [K02146]
* ATP6V0D2 (103924063): V-type H+-transporting ATPase subunit d [K02146]
* ATP6V1B2 (103912357): V-type H+-transporting ATPase subunit B [K02147]
* ATP6V1C1 (103916139): V-type H+-transporting ATPase subunit C [K02148]
* ATP6V1C2 (103924037): V-type H+-transporting ATPase subunit C [K02148]
* ATP6V1D (103914368): V-type H+-transporting ATPase subunit D [K02149]
* ATP6V1E1 (103924361): V-type H+-transporting ATPase subunit E [K02150]
* ATP6V1G1 (103912993): V-type H+-transporting ATPase subunit G [K02152]
* ATP6V1G3 (103918763): V-type H+-transporting ATPase subunit G [K02152]
* ATP6V0E1 (103912302): V-type H+-transporting ATPase subunit e [K02153]
* ATP6V0A2 (103914505): V-type H+-transporting ATPase subunit a [K02154]
* ATP6V0A1 (103920522): V-type H+-transporting ATPase subunit a [K02154]
* ATP6V0A4 (103924414): V-type H+-transporting ATPase subunit a [K02154]
* ATP6V0C (103917128): V-type H+-transporting ATPase 16kDa proteolipid subunit [K02155]
* COX1 (26737703): cytochrome c oxidase subunit I [K02256; EC 7.1.1.9]
* 103916746: cytochrome c oxidase assembly protein subunit 11 [K02258]
* 103922250: cytochrome c oxidase assembly protein subunit 17 [K02260]
* COX2 (26737700): cytochrome c oxidase subunit 2 [K02261]
* COX3 (26737707): cytochrome c oxidase subunit 3 [K02262]
* 103923901: cytochrome c oxidase subunit 4 [K02263]
* 103925429: cytochrome c oxidase subunit 5a [K02264]
* 103922694: cytochrome c oxidase subunit 6a [K02266]
* 103916121: cytochrome c oxidase subunit 6c [K02268]
* 103920169: cytochrome c oxidase subunit 7b [K02271]
* 103924548: cytochrome c oxidase subunit 7c [K02272]
* 103923133: glucosamine-6-phosphate isomerase 1 [K02564; EC 3.5.99.6]
* GNPDA2 (103923994): glucosamine-6-phosphate isomerase 2 [K02564; EC 3.5.99.6]
* NDST1 (103915819): bifunctional heparan sulfate N-deacetylase/N-sulfotransferase 1 [K02576; EC 3.5.1.-, 2.8.2.8]
* NDST2 (103915584): bifunctional heparan sulfate N-deacetylase/N-sulfotransferase 2 [K02577; EC 3.5.1.-, 2.8.2.8]
* NDST3 (103926100): bifunctional heparan sulfate N-deacetylase/N-sulfotransferase 3 [K02578; EC 3.5.1.-, 2.8.2.8]
* 103926126: LOW QUALITY PROTEIN: uncharacterized protein LOC103926126 [K02578; EC 3.5.1.-, 2.8.2.8]
* NDST4 (103926099): bifunctional heparan sulfate N-deacetylase/N-sulfotransferase 4 [K02579; EC 3.5.1.-, 2.8.2.8]
* SLC33A1 (103925303): acetyl-coenzyme A transporter 1 [K03372; EC 2.3.1.-]
* ATP6V0B (103924070): V-type H+-transporting ATPase 21kDa proteolipid subunit [K03661]
* ATP6AP1 (103923840): V-type H+-transporting ATPase S1 subunit [K03662]
* ST3GAL6 (103921709): type 2 lactosamine alpha-2,3-sialyltransferase [K03792; EC 2.4.3.6]
* NDUFS4 (103919449): NADH dehydrogenase (ubiquinone) Fe-S protein 4 [K03937]
* NDUFS6 (103922324): NADH dehydrogenase (ubiquinone) Fe-S protein 6 [K03939]
* NDUFV3 (103920299): NADH dehydrogenase (ubiquinone) flavoprotein 3 [K03944]
* NDUFA2 (103921597): NADH dehydrogenase (ubiquinone) 1 alpha subcomplex subunit 2 [K03946]
* COXFA4 (103918734): NADH dehydrogenase (ubiquinone) 1 alpha subcomplex subunit 4 [K03948]
* COXFA4L2 (103925438): NADH dehydrogenase (ubiquinone) 1 alpha subcomplex subunit 4 [K03948]
* NDUFA5 (103923838): NADH dehydrogenase (ubiquinone) 1 alpha subcomplex subunit 5 [K03949]
* NDUFA6 (103915855): NADH dehydrogenase (ubiquinone) 1 alpha subcomplex subunit 6 [K03950]
* NDUFA8 (103915317): NADH dehydrogenase (ubiquinone) 1 alpha subcomplex subunit 8 [K03952]
* NDUFA9 (103917248): NADH dehydrogenase (ubiquinone) 1 alpha subcomplex subunit 9 [K03953]
* NDUFA10 (103914160): NADH dehydrogenase (ubiquinone) 1 alpha subcomplex subunit 10 [K03954]
* NDUFA11 (103916082): NADH dehydrogenase (ubiquinone) 1 alpha subcomplex subunit 11 [K03956]
* NDUFB1 (103913006): NADH dehydrogenase (ubiquinone) 1 beta subcomplex subunit 1 [K03957]
* NDUFB3 (103923388): NADH dehydrogenase (ubiquinone) 1 beta subcomplex subunit 3 [K03959]
* NDUFB4 (103922214): NADH dehydrogenase (ubiquinone) 1 beta subcomplex subunit 4 [K03960]
* NDUFB5 (103914990): NADH dehydrogenase (ubiquinone) 1 beta subcomplex subunit 5 [K03961]
* NDUFB8 (103915557): NADH dehydrogenase (ubiquinone) 1 beta subcomplex subunit 8 [K03964]
* NDUFB9 (103916370): NADH dehydrogenase (ubiquinone) 1 beta subcomplex subunit 9 [K03965]
* NDUFB10 (103921412): NADH dehydrogenase (ubiquinone) 1 beta subcomplex subunit 10 [K03966]
* PIGK (103925164): GPI-anchor transamidase subunit K [K05290]
* 103925579: GPI-anchor transamidase subunit S [K05291]
* PIGT (103912414): GPI-anchor transamidase subunit T [K05292]
* PIGU (103921399): GPI-anchor transamidase subunit U [K05293]
* 103918416: cytochrome c [K08738]
* 103923966: LOW QUALITY PROTEIN: cytochrome c, somatic-like [K08738]
* B4GALNT3 (103924499): beta-1,4-N-acetylgalactosaminyltransferase 3 [K09656; EC 2.4.1.244]
* B4GALNT4 (103925356): N-acetyl-beta-glucosaminyl-glycoprotein 4-beta-N-acetylgalactosaminyltransferase 1 [K09657; EC 2.4.1.244]
* CHST8 (103913731): carbohydrate 4-sulfotransferase 8 [K09672; EC 2.8.2.-]
* 103912816: carbohydrate 4-sulfotransferase 9 [K09673; EC 2.8.2.-]
* CHST9 (103923156): carbohydrate 4-sulfotransferase 9 [K09673; EC 2.8.2.-]
* CHST10 (103916782): carbohydrate 3-sulfotransferase 10 [K09674; EC 2.8.2.-]
* B3GAT2 (103924678): galactosylgalactosylxylosylprotein 3-beta-glucuronosyltransferase 2 [K10157; EC 2.4.1.135]
* 103925784: fatty acid desaturase 1-like [K10224; EC 1.14.19.44]
* 103925826: fatty acid desaturase 1-like [K10224; EC 1.14.19.44]
* FADS1 (103925828): fatty acid desaturase 1 [K10224; EC 1.14.19.44]
* NDUFA12 (103914671): NADH dehydrogenase (ubiquinone) 1 alpha subcomplex subunit 12 [K11352]
* PDHX (103917522): dihydrolipoamide dehydrogenase-binding protein of pyruvate dehydrogenase complex [K13997]
* PFKFB2 (103919781): 6-phosphofructo-2-kinase/fructose-2, 6-bisphosphatase 2 [K19029; EC 2.7.1.105, 3.1.3.46]
* 103915064: 6-phosphofructo-2-kinase/fructose-2, 6-bisphosphatase 4 [K19030; EC 2.7.1.105, 3.1.3.46]

Modules complete in this genome
* Steroid hormone biosynthesis, cholesterol => pregnenolone => progesterone (M00107)
* C19/C18-Steroid hormone biosynthesis, pregnenolone => androstenedione => estrone (M00110)
* Serine biosynthesis, glycerate-3P => serine (M00020)
* GABA (gamma-Aminobutyrate) shunt (M00027)
* Thyroid hormone biosynthesis, tyrosine => triiodothyronine/thyroxine (M00043)
* C10-C20 isoprenoid biosynthesis, non-plant eukaryotes (M00367)
* Methionine degradation (M00035)
* Ubiquinone biosynthesis, eukaryotes, 4-hydroxybenzoate + polyprenyl-PP => ubiquinone (M00128)
* Ascorbate biosynthesis, animals, glucose-1P => ascorbate (M00129)
* Pyrimidine degradation, uracil => beta-alanine, thymine => 3-aminoisobutanoate (M00046)
* Adenine ribonucleotide biosynthesis, IMP => ADP,ATP (M00049)
* Guanine ribonucleotide biosynthesis, IMP => GDP,GTP (M00050)
* Pyrimidine ribonucleotide biosynthesis, UMP => UDP/UTP,CDP/CTP (M00052)
* Inositol phosphate metabolism, PI=> PIP2 => Ins(1,4,5)P3 => Ins(1,3,4,5)P4 (M00130)
* Inositol phosphate metabolism, Ins(1,3,4)P3 => phytate (M00132)
* Polyamine biosynthesis, arginine => ornithine => putrescine (M00134)
* Deoxyribonucleotide biosynthesis, ADP/GDP/CDP/UDP => dATP/dGTP/dCTP/dUTP (M00053)
* beta-Oxidation, acyl-CoA synthesis (M00086)
* GABA biosynthesis, eukaryotes, putrescine => GABA (M00135)
* GPI-anchor biosynthesis, core oligosaccharide (M00065)
* Lactosylceramide biosynthesis (M00066)
* C1-unit interconversion, eukaryotes (M00141)
* NADH:ubiquinone oxidoreductase, mitochondria (M00142)
* Glycosaminoglycan biosynthesis, chondroitin sulfate backbone (M00058)
* Glycosaminoglycan biosynthesis, heparan sulfate backbone (M00059)
* Cysteine biosynthesis, homocysteine + serine => cysteine (M00338)
* Melatonin biosynthesis, animals, tryptophan => serotonin => melatonin (M00037)
* Tyrosine degradation, tyrosine => homogentisate (M00044)
* Histidine degradation, histidine => N-formiminoglutamate => glutamate (M00045)
* Succinate dehydrogenase (ubiquinone) (M00148)
* Citrate cycle, second carbon oxidation, 2-oxoglutarate => oxaloacetate (M00011)
* Glycolysis, core module involving three-carbon compounds (M00002)
* Gluconeogenesis, oxaloacetate => fructose-6P (M00003)
* PRPP biosynthesis, ribose-5P => PRPP (M00005)
* Glycolysis (Embden-Meyerhof pathway), glucose => pyruvate (M00001)
* Glutathione biosynthesis, glutamate => glutathione (M00118)
* Fatty acid elongation in endoplasmic reticulum (M00415)
* Pentose phosphate pathway, non-oxidative phase, fructose-6P => ribose-5P (M00007)
* Glucuronate pathway (uronate pathway) (M00014)
* Proline biosynthesis, glutamate => proline (M00015)
* Acylglycerol degradation (M00098)
* Sphingosine biosynthesis (M00099)
* Sphingosine degradation (M00100)
* Propanoyl-CoA metabolism, propanoyl-CoA => succinyl-CoA (M00741)
* UDP-Glc biosynthesis, Glc => UDP-Glc (M00549)
* Betaine biosynthesis, choline => betaine (M00555)
* Galactose degradation, Leloir pathway, galactose => alpha-D-glucose-1P (M00632)
* UDP-Gal biosynthesis, Gal => UDP-Gal (M00554)
* Sulfoglycolipids biosynthesis, ceramide/1-alkyl-2-acylglycerol => sulfatide/seminolipid (M00067)
* Glycosphingolipid biosynthesis, globo-series, LacCer => Gb4Cer (M00068)
* Glycosphingolipid biosynthesis, ganglio series, LacCer => GT3 (M00069)
* Glycosphingolipid biosynthesis, lacto-series, LacCer => Lc4Cer (M00070)
* Glycosphingolipid biosynthesis, neolacto-series, LacCer => nLc4Cer (M00071)
* N-glycan biosynthesis, complex type (M00075)
* Dermatan sulfate degradation (M00076)
* Chondroitin sulfate degradation (M00077)
* Keratan sulfate degradation (M00079)
* Fatty acid biosynthesis, initiation (M00082)
* Fatty acid biosynthesis, elongation (M00083)
* Pyruvate oxidation, pyruvate => acetyl-CoA (M00307)
* Fatty acid elongation in mitochondria (M00085)
* beta-Oxidation (M00087)
* Triacylglycerol biosynthesis (M00089)
* Phosphatidylcholine (PC) biosynthesis, choline => PC (M00090)
* Phosphatidylcholine (PC) biosynthesis, PE => PC (M00091)
* Phosphatidylethanolamine (PE) biosynthesis, ethanolamine => PE (M00092)
* Ceramide biosynthesis (M00094)
* beta-Oxidation, peroxisome, VLCFA (M00861)
* Tetrahydrobiopterin biosynthesis, GTP => BH4 (M00842)
* Glycogen degradation, glycogen => glucose-6P (M00855)
* Glycogen biosynthesis, glucose-1P => glycogen/starch (M00854)
* Lipoic acid biosynthesis, eukaryotes, octanoyl-ACP => dihydrolipoyl-H (M00882)
* Lipoic acid biosynthesis, animals and bacteria, octanoyl-ACP => dihydrolipoyl-H => dihydrolipoyl-E2 (M00883)
* Molybdenum cofactor biosynthesis, GTP => molybdenum cofactor (M00880)
* UDP-GlcNAc biosynthesis, eukaryotes, Fru-6P => UDP-GlcNAc (M00892)
* beta-Oxidation, peroxisome, tri/dihydroxycholestanoyl-CoA => choloyl/chenodeoxycholoyl-CoA (M00862)
* Pyrimidine deoxyribonucleotide biosynthesis, UDP => dTTP (M00938)
* Proline degradation, proline => glutamate (M00970)
* Proline metabolism (M00972)
* Guanine ribonucleotide degradation, GMP => Urate (M00959)
* CMP-Neu5Ac/Neu5Gc biosynthesis, animals, UDP-GlcNAc => CMP-Neu5Ac => CMP-Neu5Gc (M00955)
* Betaine metabolism, animals, betaine => glycine (M00974)
* Adenine ribonucleotide degradation, AMP => Urate (M00958)
* GDP-L-Fuc biosynthesis, GDP-Man => GDP-L-Fuc (M01016)
* GDP-Man biosynthesis, Man => GDP-Man (M01015)
* C19-Steroid hormone biosynthesis, pregnenolone => testosterone => dihydrotestosterone (M00976)

Related pathways
* Glycolysis / Gluconeogenesis; Citrate cycle (TCA cycle); Pentose phosphate pathway; Pentose and glucuronate interconversions; Fructose and mannose metabolism; Galactose metabolism; Ascorbate and aldarate metabolism; Fatty acid biosynthesis; Fatty acid elongation; Fatty acid degradation; Steroid biosynthesis; Primary bile acid biosynthesis; Ubiquinone and other terpenoid-quinone biosynthesis; Steroid hormone biosynthesis; Oxidative phosphorylation; Arginine biosynthesis; Purine metabolism; Caffeine metabolism; Pyrimidine metabolism; Alanine, aspartate and glutamate metabolism; Glycine, serine and threonine metabolism; Cysteine and methionine metabolism; Valine, leucine and isoleucine degradation; Valine, leucine and isoleucine biosynthesis; Lysine degradation; Arginine and proline metabolism; Histidine metabolism; Tyrosine metabolism; Phenylalanine metabolism; Tryptophan metabolism; Phenylalanine, tyrosine and tryptophan biosynthesis; beta-Alanine metabolism; Taurine and hypotaurine metabolism; Phosphonate and phosphinate metabolism; Selenocompound metabolism; D-Amino acid metabolism; Glutathione metabolism; Starch and sucrose metabolism; N-Glycan biosynthesis; Other glycan degradation; Mucin type O-glycan biosynthesis; Various types of N-glycan biosynthesis; Other types of O-glycan biosynthesis; Mannose type O-glycan biosynthesis; Amino sugar and nucleotide sugar metabolism; Glycosaminoglycan degradation; Glycosaminoglycan biosynthesis - chondroitin sulfate / dermatan sulfate; Glycosaminoglycan biosynthesis - keratan sulfate; Glycosaminoglycan biosynthesis - heparan sulfate / heparin; Glycerolipid metabolism; Inositol phosphate metabolism; Glycosylphosphatidylinositol (GPI)-anchor biosynthesis; Glycerophospholipid metabolism; Ether lipid metabolism; Arachidonic acid metabolism; Linoleic acid metabolism; alpha-Linolenic acid metabolism; Sphingolipid metabolism; Glycosphingolipid biosynthesis - lacto and neolacto series; Glycosphingolipid biosynthesis - globo and isoglobo series; Glycosphingolipid biosynthesis - ganglio series; Pyruvate metabolism; Glyoxylate and dicarboxylate metabolism; Propanoate metabolism; Butanoate metabolism; One carbon pool by folate; Thiamine metabolism; Riboflavin metabolism; Vitamin B6 metabolism; Nicotinate and nicotinamide metabolism; Pantothenate and CoA biosynthesis; Biotin metabolism; Lipoic acid metabolism; Folate biosynthesis; Retinol metabolism; Porphyrin metabolism; Terpenoid backbone biosynthesis; Nitrogen metabolism; Sulfur metabolism; Metabolism of xenobiotics by cytochrome P450; Drug metabolism - cytochrome P450; Drug metabolism - other enzymes; Biosynthesis of unsaturated fatty acids
